A KEGG organism pathway
Organism: Eubacterium siraeum 70/3 (Prokaryotes > Bacteria > Clostridia > unclassified Oscillospiraceae)
Genes are placed on KEGG's reference pathway by orthology. The organism may not use every step.

Reactions:
- (R)-2-Methylmalate <=> 2-Methylmaleate. (R)-2-Methylmalate <=> 2-Methylmaleate + H2O (R03896, EC 4.2.1.35). Catalysed by 3-isopropylmalate/(R)-2-methylmalate dehydratase large subunit: EUS_00550.
- 2-Methylmaleate <=> D-erythro-3-Methylmalate. 2-Methylmaleate + H2O <=> D-erythro-3-Methylmalate (R03898, EC 4.2.1.35). Catalysed by 3-isopropylmalate/(R)-2-methylmalate dehydratase large subunit: EUS_00550.
- D-erythro-3-Methylmalate <=> 2-Oxobutanoate. 2-Oxobutanoate + CO2 + NADH + H+ <=> D-erythro-3-Methylmalate + NAD+ (R00994, EC 1.1.1.85). Catalysed by 3-isopropylmalate dehydrogenase: EUS_00590.
- Pyruvate => (S)-2-Acetolactate. (S)-2-Acetolactate + CO2 <=> 2 Pyruvate (R00226, EC 2.2.1.6). Catalysed by acetolactate synthase I/II/III large subunit: EUS_04110, EUS_00530; acetolactate synthase I/III small subunit: EUS_04100, EUS_00540.

Name of this pathway: C5-Branched dibasic acid metabolism - Eubacterium siraeum 70/3
KEGG pathway esu00660
Class: Metabolism > Carbohydrate metabolism
